One subsystem of TRUNC_100 (petemeng/metagenomics-best-practices), a genome-scale metabolic model of an organism or community that the file does not name: 53 reactions and 14 genes.

1. ATP phosphohydrolase (protein-secreting), EC 7.1.2.2
   H2O + ATP → H+ + ADP + Phosphate  (cytosol)
   Genes: TRUNC_100__k141_33473_16 or TRUNC_100__k141_21507_134 or TRUNC_100__k141_29181_70 or TRUNC_100__k141_32645_12
   KEGG R00086; MetaNetX MNXR96131

2. NAD+ phosphohydrolase, EC 3.6.1.23, 3.6.1.9
   H2O + NAD → 2 H+ + AMP + Nicotinamide ribonucleotide  (cytosol)
   Genes: TRUNC_100__k141_31077_42 or TRUNC_100__k141_50134_60
   KEGG R00103; MetaNetX MNXR101861

3. ATP:2'-deoxy-5-hydroxymethylcytidine-5'-diphosphate phosphotransferase, EC 2.7.4.6
   ATP + 2'-Deoxy-5-hydroxymethylcytidine-5'-diphosphate ⇌ ADP + 2'-Deoxy-5-hydroxymethylcytidine-5'-triphosphate  (cytosol)
   Genes: TRUNC_100__k141_26498_10 or TRUNC_100__k141_52732_4
   KEGG R00139; MetaNetX MNXR106405

4. ATP:5-hydroxymethyldeoxycytidylate phosphotransferase, EC 2.7.4.12, 2.7.4.13, 2.7.4.9
   ADP + 2'-Deoxy-5-hydroxymethylcytidine-5'-diphosphate ⇌ H+ + ATP + 5-Hydroxymethyldeoxycytidylate  (cytosol)
   Genes: TRUNC_100__k141_38696_10
   KEGG R00140; MetaNetX MNXR106406

5. ATP:UDP phosphotransferase, EC 2.7.4.6
   ATP + UDP ⇌ ADP + UTP  (cytosol)
   Genes: TRUNC_100__k141_26498_10 or TRUNC_100__k141_52732_4
   KEGG R00156; MetaNetX MNXR101935

6. UTP phosphohydrolase, EC 3.6.1.15
   H2O + UTP → H+ + Phosphate + UDP  (cytosol)
   KEGG R00159; MetaNetX MNXR101933

7. Uridine triphosphate pyrophosphohydrolase, EC 3.6.1.23, 3.6.1.9
   H2O + UTP → 2 H+ + PPi + UMP  (cytosol)
   Genes: TRUNC_100__k141_31077_42 or TRUNC_100__k141_50134_60
   KEGG R00662; MetaNetX MNXR102055

8. FAD nucleotidohydrolase, EC 3.6.1.23, 3.6.1.9
   H2O + FAD → 2 H+ + AMP + FMN  (cytosol)
   Genes: TRUNC_100__k141_31077_42 or TRUNC_100__k141_50134_60
   KEGG R00160; MetaNetX MNXR99209

9. TMDSf, EC 2.1.1.45
   5-10-Methylenetetrahydrofolate + dUMP + FMNH2 ⇌ H+ + FMN + Tetrahydrofolate + dTMP  (cytosol)
   Genes: TRUNC_100__k141_21507_142

10. ATP:dTMP phosphotransferase, EC 2.7.4.12, 2.7.4.13, 2.7.4.9
   H+ + ATP + dTMP ⇌ ADP + dTDP  (cytosol)
   Genes: TRUNC_100__k141_38696_10
   KEGG R02094; MetaNetX MNXR97804

11. ATP:dTDP phosphotransferase, EC 2.7.4.6
   ATP + dTDP ⇌ ADP + TTP  (cytosol)
   Genes: TRUNC_100__k141_26498_10 or TRUNC_100__k141_52732_4
   KEGG R02093; MetaNetX MNXR101937

12. NUCLEOSIDE-TRIPHOSPHATASE-RXN, EC 3.6.1.15
   H2O + TTP → H+ + Phosphate + dTDP  (cytosol)

13. UDP-glucose glucophosphohydrolase, EC 3.6.1.23, 3.6.1.9
   H2O + UDP-glucose → 2 H+ + UMP + Glucose-1-phosphate  (cytosol)
   Genes: TRUNC_100__k141_31077_42 or TRUNC_100__k141_50134_60
   MetaNetX MNXR105070

14. ATP:GDP phosphotransferase, EC 2.7.4.6
   ATP + GDP ⇌ ADP + GTP  (cytosol)
   Genes: TRUNC_100__k141_26498_10 or TRUNC_100__k141_52732_4
   KEGG R00330; MetaNetX MNXR96119

15. GTP phosphohydrolase (vesicle-releasing), EC 3.6.1.15
   H2O + GTP → H+ + Phosphate + GDP  (cytosol)
   KEGG R00335; MetaNetX MNXR102043

16. GTP diphosphohydrolase (diphosphate-forming), EC 3.6.1.23, 3.6.1.9
   H2O + GTP → 2 H+ + PPi + GMP  (cytosol)
   Genes: TRUNC_100__k141_31077_42 or TRUNC_100__k141_50134_60
   KEGG R00426; MetaNetX MNXR102052

17. 3'-phosphoadenylyl-sulfate sulfohydrolase, EC 3.6.1.23, 3.6.1.9
   H2O + 3-phosphoadenylylsulfate → 2 H+ + Adenosine 3-5-bisphosphate + Sulfate  (cytosol)
   Genes: TRUNC_100__k141_31077_42 or TRUNC_100__k141_50134_60
   KEGG R00507; MetaNetX MNXR102378

18. Thiamin diphosphate phosphohydrolase, EC 3.6.1.15
   H2O + TPP → 2 H+ + Phosphate + Thiamine phosphate  (cytosol)
   KEGG R00615; MetaNetX MNXR104756

19. XTP pyrophosphohydrolase, EC 3.6.1.23, 3.6.1.9
   H2O + XTP → 2 H+ + PPi + XMP  (cytosol)
   Genes: TRUNC_100__k141_31077_42 or TRUNC_100__k141_50134_60
   KEGG R02720; MetaNetX MNXR102051

20. Deamino-NAD+ nucleotidohydrolase, EC 3.6.1.23, 3.6.1.9
   H2O + Deamido-NAD → 2 H+ + AMP + Nicotinate ribonucleotide  (cytosol)
   Genes: TRUNC_100__k141_31077_42 or TRUNC_100__k141_50134_60
   KEGG R03004; MetaNetX MNXR97624

21. Dephospho-CoA nucleotidohydrolase, EC 3.6.1.23, 3.6.1.9
   H2O + Dephospho-CoA → 2 H+ + AMP + Phosphopantetheine  (cytosol)
   Genes: TRUNC_100__k141_31077_42 or TRUNC_100__k141_50134_60
   KEGG R03036; MetaNetX MNXR97763

22. Dinucleotide nucleotidohydrolase, EC 3.6.1.23, 3.6.1.9
   H2O + Dinucleotide → 2 Mononucleotide  (cytosol)
   Genes: TRUNC_100__k141_31077_42 or TRUNC_100__k141_50134_60
   KEGG R00056; MetaNetX MNXR106363

23. ATP:deoxynucleoside-phosphate phosphotransferase, EC 2.7.4.25, 2.7.4.14, 2.7.4.13
   ATP + Deoxynucleoside phosphate ⇌ ADP + Deoxynucleoside diphosphate  (cytosol)
   Genes: TRUNC_100__k141_38696_10 or TRUNC_100__k141_51470_21

24. nucleoside-triphosphatase (XTP), EC 3.6.1.15
   H2O + XTP → H+ + Phosphate + XDP  (cytosol)
   MetaNetX MNXR102041

25. inosine triphosphate pyrophosphatase, EC 3.6.1.23, 3.6.1.9
   H2O + 6-Thioinosine-5'-triphosphate → H+ + PPi + 6-Thioinosine 5'-monophosphate  (cytosol)
   Genes: TRUNC_100__k141_31077_42 or TRUNC_100__k141_50134_60
   KEGG R08243; MetaNetX MNXR111800

26. ATP:nucleoside-diphosphate phosphotransferase, EC 2.7.4.6
   ATP + NDP ⇌ ADP + NTP  (cytosol)
   Genes: TRUNC_100__k141_26498_10 or TRUNC_100__k141_52732_4
   KEGG R00331; MetaNetX MNXR106478

27. NTP phosphohydrolase, EC 3.6.1.15
   H2O + NTP → H+ + Phosphate + NDP  (cytosol)
   KEGG R02319; MetaNetX MNXR107440

28. CTP phosphohydrolase, EC 3.6.1.15
   H2O + CTP → H+ + Phosphate + CDP  (cytosol)
   KEGG R00569; MetaNetX MNXR102045

29. ATP:CDP phosphotransferase, EC 2.7.4.6
   ATP + CDP ⇌ ADP + CTP  (cytosol)
   Genes: TRUNC_100__k141_26498_10 or TRUNC_100__k141_52732_4
   KEGG R00570; MetaNetX MNXR101936

30. 2'-Deoxycytidine diphosphate:oxidized-thioredoxin 2'-oxidoreductase, EC 1.17.4.1
   CDP + trdrd → H2O + dCDP + trdox  (cytosol)
   Genes: TRUNC_100__k141_33300_21 and TRUNC_100__k141_33300_22
   KEGG R02024; MetaNetX MNXR104064

31. ATP:dCDP phosphotransferase, EC 2.7.4.6
   ATP + dCDP ⇌ ADP + dCTP  (cytosol)
   Genes: TRUNC_100__k141_26498_10 or TRUNC_100__k141_52732_4
   KEGG R02326; MetaNetX MNXR101939

32. nucleoside triphosphate phosphohydrolase, EC 3.6.1.15
   H2O + dCTP → H+ + Phosphate + dCDP  (cytosol)
   MetaNetX MNXR102046

33. 2'-Deoxyribonucleoside diphosphate:oxidized-thioredoxin 2'-oxidoreductase, EC 1.17.4.1
   H2O + trdox + 2'-Deoxyribonucleoside diphosphate ⇌ trdrd + Ribonucleoside diphosphate  (cytosol)
   Genes: TRUNC_100__k141_33300_21 and TRUNC_100__k141_33300_22
   KEGG R04294; MetaNetX MNXR108790

34. 2'-Deoxyadenosine 5'-diphosphate:oxidized-thioredoxin 2'-oxidoreductase, EC 1.17.4.1
   ADP + trdrd → H2O + dADP + trdox  (cytosol)
   Genes: TRUNC_100__k141_33300_21 and TRUNC_100__k141_33300_22
   KEGG R02017; MetaNetX MNXR104060

35. ATP:dADP phosphotransferase, EC 2.7.4.6
   ATP + dADP ⇌ ADP + dATP  (cytosol)
   Genes: TRUNC_100__k141_26498_10 or TRUNC_100__k141_52732_4
   KEGG R01137; MetaNetX MNXR101940

36. nucleoside triphosphate phosphohydrolase, EC 3.6.1.15
   H2O + dATP → H+ + Phosphate + dADP  (cytosol)
   MetaNetX MNXR102042

37. 2'-Deoxyguanosine 5'-diphosphate:oxidized-thioredoxin 2'-oxidoreductase, EC 1.17.4.1
   GDP + trdrd → H2O + dGDP + trdox  (cytosol)
   Genes: TRUNC_100__k141_33300_21 and TRUNC_100__k141_33300_22
   KEGG R02019; MetaNetX MNXR104062

38. ATP:dGDP phosphotransferase, EC 2.7.4.6
   ATP + dGDP ⇌ ADP + dGTP  (cytosol)
   Genes: TRUNC_100__k141_26498_10 or TRUNC_100__k141_52732_4
   KEGG R01857; MetaNetX MNXR96118

39. 2'-Deoxyguanosine 5'-triphosphate diphosphohydrolase, EC 3.6.1.23, 3.6.1.9
   H2O + dGTP → 2 H+ + PPi + dGMP  (cytosol)
   Genes: TRUNC_100__k141_31077_42 or TRUNC_100__k141_50134_60
   KEGG R01855; MetaNetX MNXR102049

40. ATP:(d)GMP phosphotransferase, EC 2.7.4.12, 2.7.4.13, 2.7.4.9
   H+ + ATP + dGMP ⇌ ADP + dGDP  (cytosol)
   Genes: TRUNC_100__k141_38696_10 or TRUNC_100__k141_56029_19
   KEGG R02090; MetaNetX MNXR97320

41. nucleoside triphosphate phosphohydrolase, EC 3.6.1.15
   H2O + dGTP → H+ + Phosphate + dGDP  (cytosol)
   MetaNetX MNXR102044

42. 2'-Deoxyuridine 5'-diphosphate:oxidized-thioredoxin 2'-oxidoreductase, EC 1.17.4.1
   UDP + trdrd → H2O + dUDP + trdox  (cytosol)
   Genes: TRUNC_100__k141_33300_21 and TRUNC_100__k141_33300_22
   KEGG R02018; MetaNetX MNXR104066

43. ATP:dUMP phosphotransferase, EC 2.7.4.12, 2.7.4.13, 2.7.4.9
   H+ + ATP + dUMP ⇌ ADP + dUDP  (cytosol)
   Genes: TRUNC_100__k141_38696_10
   KEGG R02098; MetaNetX MNXR105160

44. ATP:dUDP phosphotransferase, EC 2.7.4.6
   ATP + dUDP ⇌ ADP + dUTP  (cytosol)
   Genes: TRUNC_100__k141_26498_10 or TRUNC_100__k141_52732_4
   KEGG R02331; MetaNetX MNXR101938

45. dUTP nucleotidohydrolase, EC 3.6.1.23, 3.6.1.9
   H2O + dUTP → 2 H+ + PPi + dUMP  (cytosol)
   Genes: TRUNC_100__k141_31077_42 or TRUNC_100__k141_50134_60
   KEGG R02100; MetaNetX MNXR97822

46. 5,10-Methylenetetrahydrofolate:dUMP C-methyltransferase, EC 2.1.1.45
   5-10-Methylenetetrahydrofolate + dUMP → Dihydrofolate + dTMP  (cytosol)
   Genes: TRUNC_100__k141_21507_142
   KEGG R02101; MetaNetX MNXR104889

47. dUTP nucleotidohydrolase, EC 3.6.1.15
   H2O + dUTP → H+ + Phosphate + dUDP  (cytosol)
   KEGG R02330; MetaNetX MNXR102047

48. ITP phosphohydrolase, EC 3.6.1.15
   H2O + ITP → H+ + Phosphate + IDP  (cytosol)
   KEGG R00719; MetaNetX MNXR100892

49. ATP:IDP phosphotransferase, EC 2.7.4.6
   ATP + IDP ⇌ ADP + ITP  (cytosol)
   Genes: TRUNC_100__k141_26498_10 or TRUNC_100__k141_52732_4
   KEGG R00722; MetaNetX MNXR101941

50. Inosine 5'-triphosphate pyrophosphohydrolase, EC 3.6.1.23, 3.6.1.9
   H2O + ITP → 2 H+ + PPi + IMP  (cytosol)
   Genes: TRUNC_100__k141_31077_42 or TRUNC_100__k141_50134_60
   KEGG R00720; MetaNetX MNXR102056

51. ATP:dIDP phosphotransferase, EC 2.7.4.6
   ATP + dIDP ⇌ ADP + dITP  (cytosol)
   Genes: TRUNC_100__k141_26498_10 or TRUNC_100__k141_52732_4
   KEGG R03530; MetaNetX MNXR101934

52. 2'-Deoxyinosine-5'-triphosphate pyrophosphohydrolase, EC 3.6.1.23, 3.6.1.9
   H2O + dITP → 2 H+ + PPi + dIMP  (cytosol)
   Genes: TRUNC_100__k141_31077_42 or TRUNC_100__k141_50134_60
   KEGG R03531; MetaNetX MNXR102050

53. nucleoside-triphosphatase (dITP), EC 3.6.1.15
   H2O + dITP → H+ + Phosphate + dIDP  (cytosol)

Genes: TRUNC_100__k141_33473_16, TRUNC_100__k141_21507_134, TRUNC_100__k141_29181_70, TRUNC_100__k141_32645_12, TRUNC_100__k141_31077_42, TRUNC_100__k141_50134_60, TRUNC_100__k141_26498_10, TRUNC_100__k141_52732_4, TRUNC_100__k141_38696_10, TRUNC_100__k141_56029_19, TRUNC_100__k141_21507_142, TRUNC_100__k141_33300_21, TRUNC_100__k141_33300_22, TRUNC_100__k141_51470_21

Subsystem: pyrimidine deoxyribonucleotides de novo biosynthesis I